A KEGG organism pathway
Organism: Paraburkholderia ginsengisoli (Prokaryotes > Bacteria > Betaproteobacteria > Paraburkholderia) (part 9 of 10)
The steps and any description are KEGG's general ones. This genome's genes are matched to them by orthology.

Further reactions
- Mannitol <=> D-Fructose. Mannitol + NAD+ <=> D-Fructose + NADH + H+ (R00868, EC 1.1.1.11). Catalysed by D-arabinitol 4-dehydrogenase: I6I06_15220.
- D-Ribose <=> D-Ribose 5-phosphate. ATP + D-Ribose <=> ADP + D-Ribose 5-phosphate (R01051, EC 2.7.1.15). Catalysed by ribokinase: rbsK (I6I06_03415).
- ADP-ribose <=> D-Ribose 5-phosphate. ADP-ribose + H2O <=> AMP + D-Ribose 5-phosphate (R01054, EC 3.6.1.13, 3.6.1.-). Catalysed by ADP-ribose diphosphatase: I6I06_06710.
- Butanal <=> Butanoyl-CoA. Butanal + CoA + NAD+ <=> Butanoyl-CoA + NADH + H+ (R01172, EC 1.2.1.10). Catalysed by acetaldehyde dehydrogenase: I6I06_26790.
- O-Acetyl-L-homoserine <=> L-Homocysteine. O-Acetyl-L-homoserine + Hydrogen sulfide <=> L-Homocysteine + Acetate (R01287, EC 2.5.1.49). Catalysed by O-acetylhomoserine (thiol)-lyase: I6I06_00885.
- Phenyllactate <=> Phenylpyruvate. Phenyllactate + NAD+ <=> Phenylpyruvate + NADH + H+ (R01370, EC 1.1.1.237). Catalysed by hydroxycarboxylate dehydrogenase B: I6I06_23935.
- Phenyllactate <=> Phenylpyruvate. Phenyllactate + NADP+ <=> Phenylpyruvate + NADPH + H+ (R01371, EC 1.1.1.237). Catalysed by hydroxycarboxylate dehydrogenase B: I6I06_23935.
- Acyl-[acyl-carrier protein] <=> trans-2,3-Dehydroacyl-[acyl-carrier protein]. Acyl-[acyl-carrier protein] + NADP+ <=> trans-2,3-Dehydroacyl-[acyl-carrier protein] + NADPH + H+ (R01404, EC 1.3.1.10). Catalysed by enoyl-[acyl-carrier protein] reductase I: fabI.
- 5-Methylcytosine <=> Thymine. 5-Methylcytosine + H2O <=> Thymine + Ammonia (R01411, EC 3.5.4.1). Catalysed by cytosine/creatinine deaminase: I6I06_01525.
- 1,4-beta-D-Xylan <=> D-Xylose. D-Xylose + 1,4-beta-D-Xylan <=> 1,4-beta-D-Xylan + H2O (R01433, EC 3.2.1.37). Catalysed by xylan 1,4-beta-xylosidase: I6I06_23485.
- D-Xylose <=> D-Xylonolactone. D-Xylose + NAD+ <=> D-Xylonolactone + NADH + H+ (R01429, EC 1.1.1.175). Catalysed by D-xylose 1-dehydrogenase: I6I06_14400.
- Cob(I)alamin <=> Cobamide coenzyme. ATP + Cob(I)alamin <=> Triphosphate + Cobamide coenzyme (R01492, EC 2.5.1.17). Catalysed by cob(I)alamin adenosyltransferase: I6I06_09125; cob(I)alamin adenosyltransferase: cobO.
- Deoxycytidine <=> dCMP. dCMP + H2O <=> Deoxycytidine + Orthophosphate (R01664, EC 3.1.3.5). Catalysed by 5'-nucleotidase: I6I06_09535; 5'/3'-nucleotidase: surE.
- Pyridoxal <=> Pyridoxine. Pyridoxine + NADP+ <=> Pyridoxal + NADPH + H+ (R01708, EC 1.1.1.65). Catalysed by pyridoxine 4-dehydrogenase: I6I06_19685.
- Pyridoxal <=> Pyridoxamine. Pyridoxamine + H2O + Oxygen <=> Pyridoxal + Ammonia + Hydrogen peroxide (R01710, EC 1.4.3.5). Catalysed by pyridoxamine 5'-phosphate oxidase: pdxH.
- Pyridoxal <=> Pyridoxine. Pyridoxine + Oxygen <=> Pyridoxal + Hydrogen peroxide (R01711, EC 1.4.3.5). Catalysed by pyridoxamine 5'-phosphate oxidase: pdxH.
- (R)-S-Lactoylglutathione <=> (R)-Lactate. (R)-S-Lactoylglutathione + H2O <=> Glutathione + (R)-Lactate (R01736, EC 3.1.2.6). Catalysed by hydroxyacylglutathione hydrolase: gloB (I6I06_00435), I6I06_10680.
- 2-Keto-D-gluconic acid <=> D-Gluconic acid. D-Gluconic acid + NADP+ <=> 2-Keto-D-gluconic acid + NADPH + H+ (R01739, EC 1.1.1.215). Catalysed by glyoxylate/hydroxypyruvate/2-ketogluconate reductase: I6I06_00125, I6I06_03330.
- O-Acetyl-L-homoserine <=> L-Homoserine. Acetyl-CoA + L-Homoserine <=> CoA + O-Acetyl-L-homoserine (R01776, EC 2.3.1.31). Catalysed by homoserine O-acetyltransferase/O-succinyltransferase: I6I06_11015.
- Quinate <=> 3-Dehydroquinate. Quinate + NAD+ <=> 3-Dehydroquinate + NADH + H+ (R01872, EC 1.1.1.24). Catalysed by quinate/shikimate dehydrogenase (NAD+): I6I06_25150.
- Quinate <=> 3-Dehydroquinate. Quinate + PQQ <=> PQQH2 + 3-Dehydroquinate (R01873, EC 1.1.5.8). Catalysed by quinate dehydrogenase (quinone): I6I06_19805.
- D-Glucosamine <=> D-Glucosamine 6-phosphate. ATP + D-Glucosamine <=> ADP + D-Glucosamine 6-phosphate (R01961, EC 2.7.1.8). Catalysed by glucosamine kinase: I6I06_11945.
- O-Acetyl-L-homoserine <=> L-Homocysteine. O-Acetyl-L-homoserine + Thiosulfate + Thioredoxin + H+ <=> L-Homocysteine + Sulfite + Thioredoxin disulfide + Acetate (R02026). Catalysed by O-acetylhomoserine (thiol)-lyase: I6I06_00885.
- Imidazole-4-acetaldehyde <=> Imidazole-4-acetate. Imidazole-4-acetaldehyde + NAD+ + H2O <=> Imidazole-4-acetate + NADH + H+ (R04065, EC 1.2.1.3). Catalysed by aldehyde dehydrogenase (NAD+): I6I06_07635, I6I06_18545, I6I06_19210.
- N-Methylhistamine <=> Methylimidazole acetaldehyde. N-Methylhistamine + H2O + Oxygen <=> Methylimidazole acetaldehyde + Ammonia + Hydrogen peroxide (R04674, EC 1.4.3.4). Catalysed by monoamine oxidase: I6I06_23540.
- Nicotinamide-beta-riboside <=> Nicotinamide D-ribonucleotide. Nicotinamide D-ribonucleotide + H2O <=> Nicotinamide-beta-riboside + Orthophosphate (R02323, EC 3.1.3.5). Catalysed by 5'-nucleotidase: I6I06_09535; 5'/3'-nucleotidase: surE.
- Nicotinamide D-ribonucleotide <=> NAD+. ATP + Nicotinamide D-ribonucleotide <=> Diphosphate + NAD+ (R00137, EC 2.7.7.18). Catalysed by nicotinate-nucleotide adenylyltransferase: I6I06_07005.
- Nicotinamide D-ribonucleotide <=> Nicotinamide. Nicotinamide D-ribonucleotide + Diphosphate <=> Nicotinamide + 5-Phospho-alpha-D-ribose 1-diphosphate (R01271, EC 2.4.2.12). Catalysed by nicotinamide phosphoribosyltransferase: I6I06_23735.
- Nicotinamide D-ribonucleotide <=> Nicotinate D-ribonucleotide. Nicotinamide D-ribonucleotide + H2O <=> Nicotinate D-ribonucleotide + Ammonia (R02322, EC 3.5.1.42). Catalysed by nicotinamide-nucleotide amidase: I6I06_14425.
- L-Rhamnofuranose <=> L-Rhamnono-1,4-lactone. L-Rhamnofuranose + NAD+ <=> L-Rhamnono-1,4-lactone + NADH + H+ (R03942, EC 1.1.1.173). Catalysed by L-rhamnose 1-dehydrogenase: I6I06_24295.
- L-Rhamnonate <=> 2-Dehydro-3-deoxy-L-rhamnonate. L-Rhamnonate <=> 2-Dehydro-3-deoxy-L-rhamnonate + H2O (R03774, EC 4.2.1.90). Catalysed by L-rhamnonate dehydratase: rhmD (I6I06_24300).
- 2-Dehydro-3-deoxy-L-rhamnonate <=> 2,4-Diketo-3-deoxy-L-fuconate. 2-Dehydro-3-deoxy-L-rhamnonate + NAD+ <=> 2,4-Diketo-3-deoxy-L-fuconate + NADH + H+ (R11339, EC 1.1.1.401). Catalysed by 2-dehydro-3-deoxy-L-rhamnonate dehydrogenase (NAD+): I6I06_22805, I6I06_24305.
- 2,4-Diketo-3-deoxy-L-fuconate <=> (S)-Lactate. 2,4-Diketo-3-deoxy-L-fuconate + H2O <=> (S)-Lactate + Pyruvate (R10691, EC 3.7.1.26). Catalysed by 2,4-didehydro-3-deoxy-L-rhamnonate hydrolase: I6I06_28805.
- Deoxycytidine <=> Deoxyuridine. Deoxycytidine + H2O <=> Deoxyuridine + Ammonia (R02485, EC 3.5.4.5). Catalysed by cytidine deaminase: I6I06_25850.
- Deoxyuridine <=> dUMP. dUMP + H2O <=> Deoxyuridine + Orthophosphate (R02102, EC 3.1.3.5). Catalysed by 5'-nucleotidase: I6I06_09535; 5'/3'-nucleotidase: surE.
- (R)-Lactaldehyde <=> Methylglyoxal. (R)-Lactaldehyde + NAD+ <=> Methylglyoxal + NADH + H+ (R02527, EC 1.1.1.79). Catalysed by glyoxylate/hydroxypyruvate reductase: I6I06_10425.
- (R)-S-Lactoylglutathione <=> Methylglyoxal. (R)-S-Lactoylglutathione <=> Glutathione + Methylglyoxal (R02530, EC 4.4.1.5). Catalysed by lactoylglutathione lyase: I6I06_02050, gloA (I6I06_09350).
- beta-D-Fructose 6-phosphate <=> alpha-D-Glucose 6-phosphate. alpha-D-Glucose 6-phosphate <=> beta-D-Fructose 6-phosphate (R02740, EC 5.3.1.9). Catalysed by glucose-6-phosphate isomerase: pgi.
- 2-Deoxy-D-ribose 5-phosphate <=> Deoxyribose. 2-Deoxy-D-ribose 5-phosphate + ADP <=> Deoxyribose + ATP (R02750, EC 2.7.1.15). Catalysed by ribokinase: rbsK.
- 3-Oxoacyl-[acyl-carrier protein] <=> (3R)-3-Hydroxyacyl-[acyl-carrier protein]. (3R)-3-Hydroxyacyl-[acyl-carrier protein] + NADP+ <=> 3-Oxoacyl-[acyl-carrier protein] + NADPH + H+ (R02767, EC 1.1.1.100). Catalysed by 3-oxoacyl-[acyl-carrier protein] reductase: fabG, I6I06_03795, I6I06_03885, I6I06_05450, I6I06_06270, I6I06_06980, I6I06_07640, I6I06_18210, I6I06_25465.
- (3R)-3-Hydroxyacyl-[acyl-carrier protein] <=> trans-2,3-Dehydroacyl-[acyl-carrier protein]. (3R)-3-Hydroxyacyl-[acyl-carrier protein] <=> trans-2,3-Dehydroacyl-[acyl-carrier protein] + H2O (R10208, EC 4.2.1.59). Catalysed by 3-hydroxyacyl-[acyl-carrier-protein] dehydratase: fabZ.
- UDP-N-acetylmuramoyl-L-alanine <=> UDP-N-acetylmuramoyl-L-alanyl-D-glutamate. ATP + UDP-N-acetylmuramoyl-L-alanine + D-Glutamate <=> ADP + Orthophosphate + UDP-N-acetylmuramoyl-L-alanyl-D-glutamate (R02783, EC 6.3.2.9). Catalysed by UDP-N-acetylmuramoylalanine--D-glutamate ligase: I6I06_14065.
- UDP-N-acetylmuramoyl-L-alanyl-gamma-D-glutamyl-L-lysine <=> UDPMurNAc(oyl-L-Ala-D-gamma-Glu-L-Lys-D-Ala-D-Ala). ATP + UDP-N-acetylmuramoyl-L-alanyl-gamma-D-glutamyl-L-lysine + D-Alanyl-D-alanine <=> ADP + Orthophosphate + UDPMurNAc(oyl-L-Ala-D-gamma-Glu-L-Lys-D-Ala-D-Ala) (R04573, EC 6.3.2.10). Catalysed by UDP-N-acetylmuramoyl-tripeptide--D-alanyl-D-alanine ligase: murF.
- UDPMurNAc(oyl-L-Ala-D-gamma-Glu-L-Lys-D-Ala-D-Ala) <=> MurAc(oyl-L-Ala-D-gamma-Glu-L-Lys-D-Ala-D-Ala)-diphospho-undecaprenol. UDPMurNAc(oyl-L-Ala-D-gamma-Glu-L-Lys-D-Ala-D-Ala) + di-trans,poly-cis-Undecaprenyl phosphate <=> UMP + MurAc(oyl-L-Ala-D-gamma-Glu-L-Lys-D-Ala-D-Ala)-diphospho-undecaprenol (R05629, EC 2.7.8.13). Catalysed by phospho-N-acetylmuramoyl-pentapeptide-transferase: I6I06_14060.
- MurAc(oyl-L-Ala-D-gamma-Glu-L-Lys-D-Ala-D-Ala)-diphospho-undecaprenol <=> Undecaprenyl-diphospho-N-acetylmuramoyl-(N-acetylglucosamine)-L-alanyl-gamma-D-glutamyl-L-lysyl-D-alanyl-D-alanine. MurAc(oyl-L-Ala-D-gamma-Glu-L-Lys-D-Ala-D-Ala)-diphospho-undecaprenol + UDP-N-acetyl-alpha-D-glucosamine <=> Undecaprenyl-diphospho-N-acetylmuramoyl-(N-acetylglucosamine)-L-alanyl-gamma-D-glutamyl-L-lysyl-D-alanyl-D-alanine + UDP (R05662, EC 2.4.1.227). Catalysed by UDP-N-acetylglucosamine--N-acetylmuramyl-(pentapeptide) pyrophosphoryl-undecaprenol N-acetylglucosamine transferase: murG.
- XTP <=> Xanthosine 5'-phosphate. XTP + H2O <=> Xanthosine 5'-phosphate + Diphosphate (R02720, EC 3.6.1.66). Catalysed by XTP/dITP diphosphohydrolase: rdgB.
- 5-Hydroxyindoleacetaldehyde <=> Serotonin. Serotonin + H2O + Oxygen <=> 5-Hydroxyindoleacetaldehyde + Ammonia + Hydrogen peroxide (R02908, EC 1.4.3.4). Catalysed by monoamine oxidase: I6I06_23540.
- D-Sorbitol <=> L-Sorbose. D-Sorbitol + FAD <=> FADH2 + L-Sorbose (R02925, EC 1.1.99.21). Catalysed by D-sorbitol/glycerol dehydrogenase (acceptor) large subunit: I6I06_15175.
- Pantetheine <=> Pantetheine 4'-phosphate. ATP + Pantetheine <=> ADP + Pantetheine 4'-phosphate (R02971, EC 2.7.1.33). Catalysed by type III pantothenate kinase: I6I06_10240.
- UDP-N-acetylmuramoyl-L-alanine <=> UDP-N-acetylmuramate. ATP + UDP-N-acetylmuramate + L-Alanine <=> ADP + Orthophosphate + UDP-N-acetylmuramoyl-L-alanine (R03193, EC 6.3.2.8). Catalysed by UDP-N-acetylmuramate--alanine ligase: I6I06_14080.
- 4-Trimethylammoniobutanal <=> 4-Trimethylammoniobutanoate. 4-Trimethylammoniobutanal + NAD+ + H2O <=> 4-Trimethylammoniobutanoate + NADH + H+ (R03283, EC 1.2.1.3). Catalysed by aldehyde dehydrogenase (NAD+): I6I06_07635, I6I06_18545, I6I06_19210.
- 3-Hydroxyphenylacetate <=> 3,4-Dihydroxyphenylacetate. 3-Hydroxyphenylacetate + Oxygen + NADH + H+ <=> 3,4-Dihydroxyphenylacetate + NAD+ + H2O (R03299, EC 1.14.14.9). Catalysed by flavin reductase (NADH): hpaC.
- 2-Carboxy-2,5-dihydro-5-oxofuran-2-acetate <=> 3-Carboxy-cis,cis-muconate (R03307, EC 5.5.1.2). Catalysed by 3-carboxy-cis,cis-muconate cycloisomerase: I6I06_26145.
- 3-Carboxy-cis,cis-muconate <=> 3,4-Dihydroxybenzoate. 3,4-Dihydroxybenzoate + Oxygen <=> 3-Carboxy-cis,cis-muconate (R01631, EC 1.13.11.3). Catalysed by protocatechuate 3,4-dioxygenase, alpha subunit: pcaG (I6I06_17680); protocatechuate 3,4-dioxygenase, beta subunit: pcaH (I6I06_17685).
- (R)-3-(4-Hydroxyphenyl)lactate <=> 3-(4-Hydroxyphenyl)pyruvate. (R)-3-(4-Hydroxyphenyl)lactate + NAD+ <=> 3-(4-Hydroxyphenyl)pyruvate + NADH + H+ (R03337, EC 1.1.1.237). Catalysed by hydroxycarboxylate dehydrogenase B: I6I06_23935.
- (R)-3-(4-Hydroxyphenyl)lactate <=> 3-(4-Hydroxyphenyl)pyruvate. (R)-3-(4-Hydroxyphenyl)lactate + NADP+ <=> 3-(4-Hydroxyphenyl)pyruvate + NADPH + H+ (R03339, EC 1.1.1.237). Catalysed by hydroxycarboxylate dehydrogenase B: I6I06_23935.
- 3-(2,3-Dihydroxyphenyl)propanoate <=> 2-Hydroxy-6-oxonona-2,4-diene-1,9-dioate. 3-(2,3-Dihydroxyphenyl)propanoate + Oxygen <=> 2-Hydroxy-6-oxonona-2,4-diene-1,9-dioate (R04376, EC 1.13.11.16). Catalysed by 2,3-dihydroxyphenylpropionate 1,2-dioxygenase: I6I06_26800.
- 2-Carboxy-2,5-dihydro-5-oxofuran-2-acetate <=> 2-Oxo-2,3-dihydrofuran-5-acetate. 2-Carboxy-2,5-dihydro-5-oxofuran-2-acetate <=> 2-Oxo-2,3-dihydrofuran-5-acetate + CO2 (R03470, EC 4.1.1.44). Catalysed by 4-carboxymuconolactone decarboxylase: I6I06_04830, I6I06_23975, pcaC (I6I06_26135).
- 3'-AMP <=> Adenosine. 3'-AMP + H2O <=> Adenosine + Orthophosphate (R01562, EC 3.1.3.6). Catalysed by 5'/3'-nucleotidase: surE.
- 3'-UMP <=> Uridine. 3'-UMP + H2O <=> Uridine + Orthophosphate (R01877, EC 3.1.3.6). Catalysed by 5'/3'-nucleotidase: surE.
- Cyanate <=> Carbamate. Cyanate + H+ + HCO3- <=> CO2 + Carbamate (R03546, EC 4.2.1.104). Catalysed by cyanate lyase: cynS (I6I06_26685).
- Carbamate <=> Carbamoyl phosphate. ATP + Carbamate <=> ADP + Carbamoyl phosphate (R01395, EC 6.3.5.5). Catalysed by carbamoyl-phosphate synthase large subunit: carB; carbamoyl-phosphate synthase small subunit: carA.
- Hydrogen selenide <=> Selenophosphoric acid. ATP + Hydrogen selenide + H2O <=> AMP + Selenophosphoric acid + Orthophosphate (R03595, EC 2.7.9.3). Catalysed by selenide, water dikinase: selD (I6I06_18240).
- Selenophosphoric acid <=> L-Selenocysteinyl-tRNA(Sec). L-Seryl-tRNA(Sec) + Selenophosphoric acid <=> L-Selenocysteinyl-tRNA(Sec) + Orthophosphate (R08219, EC 2.9.1.1). Catalysed by L-seryl-tRNA(Ser) seleniumtransferase: I6I06_18270.
- Glutaminyl-tRNA <=> L-Glutamine. ATP + L-Glutamine + tRNA(Gln) <=> AMP + Diphosphate + Glutaminyl-tRNA (R03652, EC 6.1.1.18). Catalysed by glutaminyl-tRNA synthetase: I6I06_00645.
- Aminoacetone <=> Methylglyoxal. Aminoacetone + H2O + Oxygen <=> Methylglyoxal + Ammonia + Hydrogen peroxide (R02529, EC 1.4.3.21, 1.4.3.4). Catalysed by monoamine oxidase: I6I06_23540; primary-amine oxidase: I6I06_04060.
- Phylloquinone <=> Phylloquinol. Phylloquinone + NADH + H+ <=> Phylloquinol + NAD+ (R03816, EC 1.6.5.2). Catalysed by NAD(P)H dehydrogenase (quinone): I6I06_19695; NAD(P)H dehydrogenase (quinone): wrbA, I6I06_12970; NAD(P)H dehydrogenase (quinone): I6I06_24065.
- Glutaminyl-tRNA <=> L-Glutamyl-tRNA(Gln). Glutaminyl-tRNA + L-Glutamate + Orthophosphate + ADP <=> L-Glutamyl-tRNA(Gln) + L-Glutamine + ATP + H2O (R03905, EC 6.3.5.7). Catalysed by aspartyl-tRNA(Asn)/glutamyl-tRNA(Gln) amidotransferase subunit A: gatA (I6I06_11050), I6I06_16350; aspartyl-tRNA(Asn)/glutamyl-tRNA(Gln) amidotransferase subunit B: gatB (I6I06_11045); aspartyl-tRNA(Asn)/glutamyl-tRNA(Gln) amidotransferase subunit C: gatC (I6I06_11055).
- 3'-CMP <=> Cytidine. 3'-CMP + H2O <=> Cytidine + Orthophosphate (R02370, EC 3.1.3.6). Catalysed by 5'/3'-nucleotidase: surE.
- 3-Hydroxyisovaleryl-CoA <=> 3-Methylcrotonyl-CoA. 3-Hydroxyisovaleryl-CoA <=> 3-Methylcrotonyl-CoA + H2O (R04137, EC 4.2.1.17). Catalysed by enoyl-CoA hydratase: I6I06_13975.
- 2-Aminoethylphosphonate <=> Phosphonoacetaldehyde. 2-Aminoethylphosphonate + Pyruvate <=> Phosphonoacetaldehyde + L-Alanine (R04152, EC 2.6.1.37). Catalysed by 2-aminoethylphosphonate-pyruvate transaminase: I6I06_03895, I6I06_19285.
- (2S,3S)-3-Hydroxy-2-methylbutanoyl-CoA <=> 2-Methylbut-2-enoyl-CoA. (2S,3S)-3-Hydroxy-2-methylbutanoyl-CoA <=> 2-Methylbut-2-enoyl-CoA + H2O (R04204, EC 4.2.1.17). Catalysed by enoyl-CoA hydratase: I6I06_13975.
- 2-Methylbut-2-enoyl-CoA <=> (S)-2-Methylbutanoyl-CoA. (S)-2-Methylbutanoyl-CoA + Acceptor <=> 2-Methylbut-2-enoyl-CoA + Reduced acceptor (R03172, EC 1.3.8.1, 1.3.8.7). Catalysed by butyryl-CoA dehydrogenase: I6I06_10380; acyl-CoA dehydrogenase: I6I06_05350, I6I06_06670, I6I06_17975, I6I06_20245, I6I06_22060, I6I06_27430.
- O-1-Alk-1-enyl-2-acyl-sn-glycero-3-phosphoethanolamine <=> 1-Alkenyl-2-acylglycerol. O-1-Alk-1-enyl-2-acyl-sn-glycero-3-phosphoethanolamine + H2O <=> 1-Alkenyl-2-acylglycerol + Ethanolamine phosphate (R07381, EC 3.1.4.3). Catalysed by phospholipase C: I6I06_01060, I6I06_21980, I6I06_27695.
- 4-Carboxy-4-hydroxy-2-oxoadipate <=> (1E)-4-Oxobut-1-ene-1,2,4-tricarboxylate. 4-Carboxy-4-hydroxy-2-oxoadipate <=> (1E)-4-Oxobut-1-ene-1,2,4-tricarboxylate + H2O (R04478, EC 4.2.1.83). Catalysed by 4-oxalmesaconate hydratase: I6I06_18630, I6I06_18785, I6I06_25470.
- 3-(3-Hydroxyphenyl)propanoic acid <=> 3-(2,3-Dihydroxyphenyl)propanoate. 3-(3-Hydroxyphenyl)propanoic acid + Oxygen + NADH + H+ <=> 3-(2,3-Dihydroxyphenyl)propanoate + H2O + NAD+ (R06786, EC 1.14.13.127). Catalysed by 3-(3-hydroxy-phenyl)propionate hydroxylase: I6I06_23445, I6I06_26805, I6I06_27195.
- Phenylpropanoate <=> cis-3-(Carboxy-ethyl)-3,5-cyclo-hexadiene-1,2-diol. Phenylpropanoate + Oxygen + NADH + H+ <=> cis-3-(Carboxy-ethyl)-3,5-cyclo-hexadiene-1,2-diol + NAD+ (R06782, EC 1.14.12.19). Catalysed by 3-phenylpropionate/trans-cinnamate dioxygenase ferredoxin reductase component: I6I06_27825; 3-phenylpropionate/trans-cinnamate dioxygenase ferredoxin component: I6I06_27885.
- 5-Hydroxyindoleacetaldehyde <=> 5-Hydroxyindoleacetate. 5-Hydroxyindoleacetaldehyde + NAD+ + H2O <=> 5-Hydroxyindoleacetate + H+ + NADH (R04903, EC 1.2.1.3). Catalysed by aldehyde dehydrogenase (NAD+): I6I06_07635, I6I06_18545, I6I06_19210.
- 5-Hydroxykynurenamine <=> 4,6-Dihydroxyquinoline. 5-Hydroxykynurenamine + H2O + Oxygen <=> 4,6-Dihydroxyquinoline + Ammonia + Hydrogen peroxide + H2O (R04908, EC 1.4.3.4). Catalysed by monoamine oxidase: I6I06_23540.
- L-Selenocystathionine <=> Selenohomocysteine. L-Selenocystathionine + H2O <=> Selenohomocysteine + Ammonia + Pyruvate (R04941, EC 4.4.1.13). Catalysed by cysteine-S-conjugate beta-lyase: I6I06_04650.
- Selenohomocysteine <=> L-Selenomethionine. Selenohomocysteine + 5-Methyltetrahydropteroyltri-L-glutamate <=> L-Selenomethionine + Tetrahydropteroyltri-L-glutamate (R09365, EC 2.1.1.13, 2.1.1.14). Catalysed by 5-methyltetrahydrofolate--homocysteine methyltransferase: I6I06_10300, metH; 5-methyltetrahydropteroyltriglutamate--homocysteine methyltransferase: metE.
- L-Selenomethionine <=> Selenomethionyl-tRNA(Met). ATP + L-Selenomethionine + tRNA(Met) <=> AMP + Diphosphate + Selenomethionyl-tRNA(Met) (R04773, EC 6.1.1.10). Catalysed by methionyl-tRNA synthetase: metG (I6I06_07955).
- Guanosine 3'-phosphate <=> Guanosine. Guanosine 3'-phosphate + H2O <=> Guanosine + Orthophosphate (R02148, EC 3.1.3.6). Catalysed by 5'/3'-nucleotidase: surE.
- Ethanol <=> Acetaldehyde. Ethanol + 2 Ferricytochrome c <=> 2 Ferrocytochrome c + Acetaldehyde + 2 H+ (R05198, EC 1.1.2.8). Catalysed by alcohol dehydrogenase (cytochrome c): I6I06_22690.
- trans-3-Chloroacrylic acid <=> trans-3-Chloroallyl aldehyde. trans-3-Chloroallyl aldehyde + H2O <=> trans-3-Chloroacrylic acid + 2 H+ (R05237, EC 1.2.1.3). Catalysed by aldehyde dehydrogenase (NAD+): I6I06_07635, I6I06_18545, I6I06_19210.
- trans-3-Chloroallyl aldehyde <=> trans-3-Chloro-2-propene-1-ol. trans-3-Chloro-2-propene-1-ol + NAD+ <=> trans-3-Chloroallyl aldehyde + NADH + H+ (R05233, EC 1.1.1.1). Catalysed by alcohol dehydrogenase: I6I06_18770; S-(hydroxymethyl)glutathione dehydrogenase / alcohol dehydrogenase: I6I06_15145; alcohol dehydrogenase, propanol-preferring: I6I06_24715.
- cis-3-Chloroacrylic acid <=> cis-3-Chloroallyl aldehyde. cis-3-Chloroallyl aldehyde + H2O <=> cis-3-Chloroacrylic acid + 2 H+ (R05238, EC 1.2.1.3). Catalysed by aldehyde dehydrogenase (NAD+): I6I06_07635, I6I06_18545, I6I06_19210.
- cis-3-Chloroallyl aldehyde <=> cis-3-Chloro-2-propene-1-ol. cis-3-Chloro-2-propene-1-ol + NAD+ <=> cis-3-Chloroallyl aldehyde + NADH + H+ (R05234, EC 1.1.1.1). Catalysed by alcohol dehydrogenase: I6I06_18770; S-(hydroxymethyl)glutathione dehydrogenase / alcohol dehydrogenase: I6I06_15145; alcohol dehydrogenase, propanol-preferring: I6I06_24715.
- Chloroacetic acid <=> Chloroacetaldehyde. Chloroacetaldehyde + NAD+ + H2O <=> Chloroacetic acid + NADH + H+ (R05286, EC 1.2.1.3). Catalysed by aldehyde dehydrogenase (NAD+): I6I06_07635, I6I06_18545, I6I06_19210.
- Chloroacetaldehyde <=> 2-Chloroethanol. 2-Chloroethanol + 2 Ferricytochrome c <=> Chloroacetaldehyde + 2 Ferrocytochrome c + 2 H+ (R05285, EC 1.1.2.8). Catalysed by alcohol dehydrogenase (cytochrome c): I6I06_22690.
- Chloroacetic acid <=> Glycolate. Chloroacetic acid + H2O <=> Glycolate + Hydrochloric acid (R05287, EC 3.8.1.2, 3.8.1.3). Catalysed by 2-haloacid dehalogenase: I6I06_02685, I6I06_13825, I6I06_18825; haloacetate dehalogenase: I6I06_10465.
- Adipyl-CoA <=> 5-Carboxy-2-pentenoyl-CoA. Adipyl-CoA + FAD <=> 5-Carboxy-2-pentenoyl-CoA + FADH2 (R06943, EC 1.3.99.-). Catalysed by acyl-CoA dehydrogenase: I6I06_17895.
- cis-2-Chloro-4-carboxymethylenebut-2-en-1,4-olide <=> 2-Chloromaleylacetate. cis-2-Chloro-4-carboxymethylenebut-2-en-1,4-olide + H2O <=> 2-Chloromaleylacetate (R05511, EC 3.1.1.45). Catalysed by carboxymethylenebutenolidase: I6I06_10730, I6I06_17555, I6I06_26680, I6I06_27450.
- D-Arabitol <=> D-Xylulose. D-Arabitol + NAD+ <=> D-Xylulose + NADH + H+ (R05604, EC 1.1.1.11). Catalysed by D-arabinitol 4-dehydrogenase: I6I06_15220.
- D-Galactarate <=> 5-Dehydro-4-deoxy-D-glucarate. D-Galactarate <=> 5-Dehydro-4-deoxy-D-glucarate + H2O (R05608, EC 4.2.1.42). Catalysed by galactarate dehydratase: garD (I6I06_21110).
- Cobalt-precorrin 3 <=> Cobalt-precorrin 4. Cobalt-precorrin 3 + S-Adenosyl-L-methionine <=> Cobalt-precorrin 4 + S-Adenosyl-L-homocysteine (R05809, EC 2.1.1.131). Catalysed by cobalt-precorrin 5A hydrolase / cobalt-factor III methyltransferase / precorrin-3B C17-methyltransferase: cobJ.
- L-Allothreonine <=> Glycine. L-Allothreonine <=> Glycine + Acetaldehyde (R06171, EC 4.1.2.48). Catalysed by threonine aldolase: I6I06_00680, ltaE.
- (R,R)-Tartaric acid <=> 2-Hydroxy-3-oxosuccinate. (R,R)-Tartaric acid + NAD+ <=> 2-Hydroxy-3-oxosuccinate + NADH + H+ (R06180, EC 1.1.1.93). Catalysed by tartrate dehydrogenase/decarboxylase / D-malate dehydrogenase: I6I06_18875, I6I06_22130.
- (R)-Lipoate <=> Lipoyl-AMP. ATP + (R)-Lipoate <=> Diphosphate + Lipoyl-AMP (R07770, EC 6.3.1.20). Catalysed by lipoate---protein ligase: I6I06_17950.
- 2-Fluorobenzoate <=> 2-Fluorocyclohexadiene-cis,cis-1,2-diol-1-carboxylate. 2-Fluorobenzoate + NADH + H+ + Oxygen <=> 2-Fluorocyclohexadiene-cis,cis-1,2-diol-1-carboxylate + NAD+ (R08100, EC 1.14.12.10). Catalysed by benzoate/toluate 1,2-dioxygenase subunit alpha: I6I06_20435; benzoate/toluate 1,2-dioxygenase subunit beta: benB; benzoate/toluate 1,2-dioxygenase reductase component: I6I06_20445.
- 3-Fluorobenzoate <=> 5-Fluorocyclohexadiene-cis,cis-1,2-diol-1-carboxylate. 3-Fluorobenzoate + NADH + H+ + Oxygen <=> 5-Fluorocyclohexadiene-cis,cis-1,2-diol-1-carboxylate + NAD+ (R08109, EC 1.14.12.10). Catalysed by benzoate/toluate 1,2-dioxygenase subunit alpha: I6I06_20435; benzoate/toluate 1,2-dioxygenase subunit beta: benB; benzoate/toluate 1,2-dioxygenase reductase component: I6I06_20445.
- 5-Fluorocyclohexadiene-cis,cis-1,2-diol-1-carboxylate <=> 4-Fluorocatechol. 5-Fluorocyclohexadiene-cis,cis-1,2-diol-1-carboxylate + NAD+ <=> 4-Fluorocatechol + NADH + CO2 + H+ (R08112, EC 1.3.1.25). Catalysed by dihydroxycyclohexadiene carboxylate dehydrogenase: I6I06_20450, I6I06_20465.
- 4-Fluorocatechol <=> 3-Fluoro-cis,cis-muconate. 4-Fluorocatechol + Oxygen <=> 3-Fluoro-cis,cis-muconate (R08115, EC 1.13.11.1). Catalysed by catechol 1,2-dioxygenase: catA.
- 3-Fluoro-cis,cis-muconate <=> 4-Fluoromuconolactone (R08116, EC 5.5.1.1). Catalysed by muconate cycloisomerase: I6I06_03855.
- 4-Fluoromuconolactone <=> 2-Maleylacetate. 4-Fluoromuconolactone + H2O <=> 2-Maleylacetate + Hydrofluoric acid (R08121, EC 3.1.1.45). Catalysed by carboxymethylenebutenolidase: I6I06_10730, I6I06_17555, I6I06_26680, I6I06_27450.
- 4-Fluorobenzoate <=> 4-Fluorocyclohexadiene-cis,cis-1,2-diol-1-carboxylate. 4-Fluorobenzoate + NADH + H+ + Oxygen <=> 4-Fluorocyclohexadiene-cis,cis-1,2-diol-1-carboxylate + NAD+ (R08110, EC 1.14.12.10). Catalysed by benzoate/toluate 1,2-dioxygenase subunit alpha: I6I06_20435; benzoate/toluate 1,2-dioxygenase subunit beta: benB; benzoate/toluate 1,2-dioxygenase reductase component: I6I06_20445.
- 4-Fluorocyclohexadiene-cis,cis-1,2-diol-1-carboxylate <=> 4-Fluorocatechol. 4-Fluorocyclohexadiene-cis,cis-1,2-diol-1-carboxylate + NAD+ <=> 4-Fluorocatechol + NADH + CO2 + H+ (R08113, EC 1.3.1.25). Catalysed by dihydroxycyclohexadiene carboxylate dehydrogenase: I6I06_20450, I6I06_20465.
- Ethanol <=> Acetaldehyde. Ethanol + Ubiquinone <=> Acetaldehyde + Ubiquinol (R09479, EC 1.1.5.5). Catalysed by alcohol dehydrogenase (quinone), cytochrome c subunit: I6I06_21605.
- FADH2 <=> FAD. FADH2 + NAD+ <=> FAD + NADH + H+ (R09748, EC 1.5.1.36). Catalysed by flavin reductase (NADH): hpaC.
- Reduced riboflavin <=> Riboflavin. Reduced riboflavin + NAD+ <=> Riboflavin + NADH + H+ (R09750, EC 1.5.1.36). Catalysed by flavin reductase (NADH): hpaC.
- 1D-chiro-Inositol <=> 1-Keto-D-chiro-inositol. 1D-chiro-Inositol + NAD+ <=> 1-Keto-D-chiro-inositol + NADH + H+ (R09951, EC 1.1.1.369). Catalysed by myo-inositol 2-dehydrogenase / D-chiro-inositol 1-dehydrogenase: iolG, I6I06_00770.
- scyllo-Inositol <=> 2,4,6/3,5-Pentahydroxycyclohexanone. scyllo-Inositol + NADP+ <=> 2,4,6/3,5-Pentahydroxycyclohexanone + NADPH + H+ (R09954, EC 1.1.1.-). Catalysed by scyllo-inositol 2-dehydrogenase (NADP+): I6I06_05325.
- Linamarin <=> Acetone cyanohydrin. Linamarin + H2O <=> Acetone cyanohydrin + beta-D-Glucose (R10040, EC 3.2.1.21). Catalysed by beta-glucosidase: I6I06_24800; beta-glucosidase: I6I06_19825.
- 2-Dehydro-3-deoxy-L-fuconate <=> 2,4-Diketo-3-deoxy-L-fuconate. 2-Dehydro-3-deoxy-L-fuconate + NAD+ <=> 2,4-Diketo-3-deoxy-L-fuconate + NADH + H+ (R10690, EC 1.1.1.434). Catalysed by 2-dehydro-3-deoxy-L-fuconate 4-dehydrogenase: I6I06_16925.
- L-Rhamnose <=> L-Rhamnono-1,4-lactone. L-Rhamnose + NADP+ <=> L-Rhamnono-1,4-lactone + NADPH + H+ (R10788, EC 1.1.1.377, 1.1.1.378). Catalysed by L-rhamnose 1-dehydrogenase: I6I06_24295.
- L-Allothreonine <=> L-2-Amino-3-oxobutanoic acid. L-Allothreonine + NADP+ <=> L-2-Amino-3-oxobutanoic acid + NADPH + H+ (R10851, EC 1.1.1.381). Catalysed by 3-hydroxy acid dehydrogenase / malonic semialdehyde reductase: ydfG.
- (S)-2-Aminobutanoate <=> 2-Oxobutanoate. (S)-2-Aminobutanoate + 2-Oxoglutarate <=> 2-Oxobutanoate + L-Glutamate (R10991, EC 2.6.1.42). Catalysed by branched-chain amino acid aminotransferase: I6I06_15010.
- (S)-2-Aminobutanoate <=> gamma-L-Glutamyl-L-2-aminobutyrate. ATP + L-Glutamate + (S)-2-Aminobutanoate <=> ADP + Orthophosphate + gamma-L-Glutamyl-L-2-aminobutyrate (R10993, EC 6.3.2.2). Catalysed by glutamate---cysteine ligase: gshA, I6I06_11470.
- gamma-L-Glutamyl-L-2-aminobutyrate <=> Ophthalmate. ATP + gamma-L-Glutamyl-L-2-aminobutyrate + Glycine <=> ADP + Orthophosphate + Ophthalmate (R10994, EC 6.3.2.3). Catalysed by glutathione synthase: gshB.
- L-Rhamnose <=> L-Rhamnono-1,4-lactone. L-Rhamnose + NAD+ <=> L-Rhamnono-1,4-lactone + NADH + H+ (R10995, EC 1.1.1.378). Catalysed by L-rhamnose 1-dehydrogenase: I6I06_24295.
- (R)-Lipoate <=> Enzyme N6-(lipoyl)lysine. ATP + (R)-Lipoate + [Lipoyl-carrier protein]-L-lysine <=> Protein N6-(lipoyl)lysine + AMP + Diphosphate (R11143, EC 6.3.1.20). Catalysed by lipoate---protein ligase: I6I06_17950.
- Oxamate <=> Oxalate. Oxamate + H2O <=> Oxalate + Ammonia (R11617, EC 3.5.1.126). Catalysed by oxamate amidohydrolase: I6I06_22835.
- Acyl-[acyl-carrier protein] <=> Acyl phosphate. Acyl-[acyl-carrier protein] + Orthophosphate <=> Acyl phosphate + Acyl-carrier protein (R12240, EC 2.3.1.274). Catalysed by phosphate acyltransferase: plsX (I6I06_00205).
- (R)-Lipoate <=> Lipoylprotein. ATP + (R)-Lipoate + Glycine cleavage system H <=> Lipoylprotein + AMP + Diphosphate (R12433, EC 6.3.1.20). Catalysed by lipoate---protein ligase: I6I06_17950.
- Dihydrolipoate <=> Dihydrolipoyl-AMP. ATP + Dihydrolipoate <=> Dihydrolipoyl-AMP + Diphosphate (R12434). Catalysed by lipoate---protein ligase: I6I06_17950.
- Daidzin <=> Daidzein. Daidzin + H2O <=> Daidzein + beta-D-Glucose (R13051, EC 3.2.1.21). Catalysed by beta-glucosidase: I6I06_24800; beta-glucosidase: I6I06_19825.
- Acyl-[acyl-carrier protein] + Malonyl-[acyl-carrier protein] <=> 3-Oxoacyl-[acyl-carrier protein] + CO2 + Acyl-carrier protein (R02768, EC 2.3.1.179, 2.3.1.41). Catalysed by 3-oxoacyl-[acyl-carrier-protein] synthase I: I6I06_16280, I6I06_16300; 3-oxoacyl-[acyl-carrier-protein] synthase II: fabF, I6I06_16295.

Other genes on the map
- petA (I6I06_13685): ubiquinol-cytochrome c reductase iron-sulfur subunit [K00411; EC 7.1.1.8]
- I6I06_13690: cytochrome bc complex cytochrome b subunit [K00412]
- I6I06_13695: cytochrome c1 [K00413]
- cydX (I6I06_03380): cytochrome bd-I oxidase subunit CydX [K00424; EC 7.1.1.7]
- cydX (I6I06_09895): cytochrome bd-I oxidase subunit CydX [K00424; EC 7.1.1.7]
- I6I06_15630: acyl-CoA desaturase [K00507; EC 1.14.19.1]
- atpB (I6I06_11740): F0F1 ATP synthase subunit [K02108]
- atpE (I6I06_11745): F0F1 ATP synthase subunit [K02110]
- I6I06_11760: F0F1 ATP synthase subunit alpha [K02111; EC 7.1.2.2, 7.2.2.1]
- atpD (I6I06_11770): F0F1 ATP synthase subunit beta [K02112; EC 7.1.2.2, 7.2.2.1]
- I6I06_11755: F0F1 ATP synthase subunit delta [K02113]
- I6I06_11775: F0F1 ATP synthase subunit epsilon [K02114]
- atpG (I6I06_11765): F0F1 ATP synthase subunit gamma [K02115]
- I6I06_09985: cytochrome c oxidase assembly protein [K02258]
- I6I06_09645: b(o/a)3-type cytochrome-c oxidase subunit 1 [K02274; EC 7.1.1.9]
- ctaD (I6I06_09995): cytochrome c oxidase subunit I [K02274; EC 7.1.1.9]
- coxB (I6I06_10000): cytochrome c oxidase subunit II [K02275; EC 7.1.1.9]
- coxB (I6I06_20015): cytochrome c oxidase subunit II [K02275; EC 7.1.1.9]
- I6I06_09975: cytochrome c oxidase subunit 3 [K02276; EC 7.1.1.9]
- cyoC (I6I06_21855): cytochrome o ubiquinol oxidase subunit III [K02299]
- cyoD (I6I06_21860): cytochrome o ubiquinol oxidase subunit IV [K02300]
- I6I06_25240: ribose ABC transporter [K02431; EC 5.1.3.29]
- I6I06_24205: 2Fe-2S iron-sulfur cluster binding domain-containing protein [K02639]
- waaC (I6I06_07760): lipopolysaccharide heptosyltransferase I [K02841; EC 2.4.99.23]
- waaC (I6I06_08345): lipopolysaccharide heptosyltransferase I [K02841; EC 2.4.99.23]
- waaF (I6I06_15000): lipopolysaccharide heptosyltransferase II [K02843; EC 2.4.99.24]
- I6I06_07175: O-antigen ligase family protein [K02847; EC 2.4.99.26]
- I6I06_14045: penicillin-binding protein 2 [K03587; EC 3.4.16.4]
- I6I06_19260: penicillin-binding protein 2 [K03587; EC 3.4.16.4]
- mtgA (I6I06_14340): monofunctional biosynthetic peptidoglycan transglycosylase [K03814; EC 2.4.99.28]
- I6I06_17550: NAD(P)/FAD-dependent oxidoreductase [K03885; EC 1.6.5.9]
- I6I06_03240: penicillin-binding protein 1A [K05366; EC 2.4.99.28, 3.4.16.4]
- I6I06_04010: transglycosylase domain-containing protein [K05366; EC 2.4.99.28, 3.4.16.4]
- I6I06_13395: penicillin-binding protein 1A [K05366; EC 2.4.99.28, 3.4.16.4]
- mrdA (I6I06_11075): penicillin-binding protein 2 [K05515; EC 3.4.16.4]
- I6I06_10195: D-alanyl-D-alanine carboxypeptidase [K07258; EC 3.4.16.4]
- dacB (I6I06_15070): D-alanyl-D-alanine carboxypeptidase/D-alanyl-D-alanine-endopeptidase [K07259; EC 3.4.16.4, 3.4.21.-]
- I6I06_08095: c-type cytochrome [K08738]

The pathway described above: Metabolic pathways - Paraburkholderia ginsengisoli
KEGG pathway pgis01100
